SRR9220595.asm1 (Gibbons-Lab/2021_microbiome_course_data): Fatty acid activation
Organism: an organism or community that the file does not name
7 reactions and 7 genes.
The model file names no subsystems; reactions are grouped by the subsystem or pathway that their identifiers have in BiGG, VMH, KEGG or MetaCyc, so a group may be only a fragment of its pathway.

reaction | equation | compartment | EC | gene rule | PMID
FACOAL160: Fatty acid  CoA ligase  hexadecanoate | ATP + CoA + Hexadecanoate (n-C16:0) => AMP + Palmitoyl-CoA (n-C16:0CoA) + Diphosphate | cytosol | 6.2.1.3 | k141_219_150 or k141_253_25 or k141_429_123 or k141_461_81 or k141_745_174 or k141_745_71 | -
FACOAL161: Fatty acid  CoA ligase  hexadecenoate | ATP + CoA + Hexadecenoate (n-C16:1) => AMP + Hexadecenoyl-CoA (n-C16:1CoA) + Diphosphate | cytosol | - | k141_219_150 or k141_253_25 or k141_745_174 or k141_745_71 | -
FACOAL180: Fatty acid  CoA ligase  octadecanoate | ATP + CoA + Octadecanoate (n-C18:0) => AMP + Diphosphate + Stearoyl-CoA (n-C18:0CoA) | cytosol | 6.2.1.3 | k141_219_150 or k141_253_25 or k141_461_81 or k141_745_71 | -
FACOAL181: Fatty acid  CoA ligase  octadecenoate | ATP + CoA + Octadecenoate (n-C18:1) => AMP + Octadecenoyl-CoA (n-C18:1CoA) + Diphosphate | cytosol | - | k141_161_79 or k141_219_150 or k141_253_25 or k141_429_123 or k141_461_81 or k141_745_174 or k141_745_71 | -
FACOAL1812: Fatty-acid--CoA ligase | ATP + CoA + Vaccenic acid => AMP + Diphosphate + Vaccenyl coenzyme A | cytosol | - | k141_461_81 or k141_745_71 | -
FACOAL1821: Linoleic acid:CoA ligase (AMP-forming) | ATP + CoA + Linoleic acid (all cis C18:2) n-6 => AMP + Linoleic coenzyme A + Diphosphate | cytosol | 6.2.1.3 | k141_219_150 or k141_253_25 or k141_461_81 or k141_745_71 | -
FACOAL80: Fatty-acid--CoA ligase (octanoate) | ATP + CoA + Octanoate (n-C8:0) => AMP + Octanoyl-CoA (n-C8:0CoA) + Diphosphate | cytosol | 6.2.1.3 | k141_219_150 or k141_253_25 or k141_429_123 or k141_745_71 | -

Genes: k141_219_150, k141_253_25, k141_429_123, k141_461_81, k141_745_174, k141_745_71, k141_161_79